Pathway: Sulfur cycle - Chlamydia trachomatis E/C599
KEGG pathway ctec01320
Organism: Chlamydia trachomatis E/C599 (Prokaryotes > Bacteria > Chlamydiota > Chlamydia)
Genes are placed on KEGG's reference pathway by orthology. The organism may not use every step.
Class: Pathway map

Sulfur is one of the six most common chemical elements CHNOPS that constitute living organisms. This map shows a biogeochemical cycle of sulfur compounds and how different microorganisms are responsible for chemical transformations under different environments including atmospheric, hydrospheric and lithospheric environments. Details of chemical reactions and responsible enzymes are shown in map00920 for Sulfur metabolism. Here chemical transformations are represented by KEGG modules, including sulfur reduction from elemental sulfur to hydrogen sulfide by sulfur-reducing bacteria and archaea, sulfide oxidation from hydrogen sulfide to elemental sulfur by sulfur-oxidizing phototrophs, sulfur oxidataion from thiosulfate to sulfate by sulfur-oxidizing chemotrophs, dissimilatory sulfate reduction by sulfate-reducing bacteria and archaea, and assimilatory sulfate reduction by both prokaryotes and eukaryotes excluding animals.

Reactions
Sulfite => Hydrogen sulfide. Hydrogen sulfide + 3 NADP+ + 3 H2O <=> Sulfite + 3 NADPH + 3 H+ (R00858, EC 1.8.1.2). Catalysed by sulfite reductase (NADPH) flavoprotein alpha-component: EC599_4491.
